# Degradation of aromatic compounds - Acetobacter pasteurianus IFO 3283-03
KEGG pathway apf01220
Organism: Acetobacter pasteurianus IFO 3283-03 (Prokaryotes > Bacteria > Alphaproteobacteria > Acetobacter)
Derived from the reference map by orthology, which does not show that the pathway is active here.
Class: Pathway map

Microorganisms are known to be capable of degrading diverse chemical substances including man-made chemicals in the environment that are mostly aromatic compounds. This diagram illustrates combination patterns of reaction modules for biodegradation of aromatic compounds, consisting of three main types of ring dihydroxylation modules, followed by meta- or ortho-cleavage modules, together with an optional preprocessing module for converting methyl group to carboxyl group on the aromatic ring.

Reactions
epsilon-Caprolactone => 6-Hydroxyhexanoic acid. epsilon-Caprolactone + H2O <=> 6-Hydroxyhexanoic acid (R03751, EC 3.1.1.17). Catalysed by gluconolactonase: APA03_06170.
1-Hydroxymethylnaphthalene => 1-Naphthaldehyde. 1-Hydroxymethylnaphthalene + NAD+ <=> 1-Naphthaldehyde + NADH + H+ (R06917, EC 1.1.1.1). Catalysed by S-(hydroxymethyl)glutathione dehydrogenase / alcohol dehydrogenase: APA03_12700; alcohol dehydrogenase, propanol-preferring: APA03_00250, APA03_08590.
(2-Naphthyl)methanol => 2-Naphthaldehyde. (2-Naphthyl)methanol + NAD+ <=> 2-Naphthaldehyde + NADH + H+ (R06927, EC 1.1.1.1). Catalysed by S-(hydroxymethyl)glutathione dehydrogenase / alcohol dehydrogenase: APA03_12700; alcohol dehydrogenase, propanol-preferring: APA03_00250, APA03_08590.
